Cysteine and methionine metabolism - Corynebacterium pseudotuberculosis C231
KEGG pathway cpq00270
Organism: Corynebacterium pseudotuberculosis C231 (Prokaryotes > Bacteria > Actinomycetota > Corynebacterium)
Projected from a reference pathway through KEGG orthologs, so not all of it need apply to this organism.
Class: Metabolism > Amino acid metabolism

[Cysteine biosynthesis, serine => cysteine (module M00021, complete in this genome)]
1. L-Serine <=> O-Acetyl-L-serine. L-Serine + Acetyl-CoA <=> O-Acetyl-L-serine + CoA (R00586, EC 2.3.1.30). Catalysed by serine O-acetyltransferase: cysE (CPC231_08585).
2. O-Acetyl-L-serine + Hydrogen sulfide => L-Cysteine. O-Acetyl-L-serine + Hydrogen sulfide <=> L-Cysteine + Acetate (R00897, EC 2.5.1.47). Catalysed by cysteine synthase: cysK (CPC231_08580).

[Methionine biosynthesis, aspartate => homoserine => methionine (module M00017, partly present)]
1. L-Aspartate => 4-Phospho-L-aspartate. ATP + L-Aspartate <=> ADP + 4-Phospho-L-aspartate (R00480, EC 2.7.2.4). Catalysed by aspartate kinase: CPC231_00880.
2. 4-Phospho-L-aspartate => L-Aspartate 4-semialdehyde. L-Aspartate 4-semialdehyde + Orthophosphate + NADP+ <=> 4-Phospho-L-aspartate + NADPH + H+ (R02291, EC 1.2.1.11). Catalysed by aspartate-semialdehyde dehydrogenase: CPC231_00890.
3. L-Aspartate 4-semialdehyde <=> L-Homoserine. L-Homoserine + NAD+ <=> L-Aspartate 4-semialdehyde + NADH + H+ (R01773, EC 1.1.1.3). Catalysed by homoserine dehydrogenase: CPC231_04190. Alternatively: L-Homoserine + NADP+ <=> L-Aspartate 4-semialdehyde + NADPH + H+ (R01775, EC 1.1.1.3). Catalysed by homoserine dehydrogenase: CPC231_04190.
4. L-Homoserine <=> O-Succinyl-L-homoserine. Reaction R01777. No gene is listed for this step.
5. O-Succinyl-L-homoserine => L-Cystathionine. Reaction R03260. No gene is listed for this step.
6. From the product of step 3: L-Homoserine => O-Phospho-L-homoserine. ATP + L-Homoserine <=> ADP + O-Phospho-L-homoserine (R01771, EC 2.7.1.39). Catalysed by homoserine kinase: CPC231_04195.
7. O-Phospho-L-homoserine => L-Cystathionine. Reaction R13363. No gene is listed for this step.
8. L-Cystathionine => L-Homocysteine. Reaction R01286. No gene is listed for this step.
9. L-Homocysteine => L-Methionine. 5-Methyltetrahydrofolate + L-Homocysteine <=> Tetrahydrofolate + L-Methionine (R00946, EC 2.1.1.13). Catalysed by 5-methyltetrahydrofolate--homocysteine methyltransferase: metH (CPC231_05290).

[Methionine degradation (module M00035, partly present)]
1. L-Methionine => S-Adenosyl-L-methionine. Orthophosphate + Diphosphate + S-Adenosyl-L-methionine <=> ATP + L-Methionine + H2O (R00177, EC 2.5.1.6). Catalysed by S-adenosylmethionine synthetase: CPC231_05665.
2. S-Adenosyl-L-methionine => S-Adenosyl-L-homocysteine. Reaction R04858. No gene is listed for this step.
3. S-Adenosyl-L-homocysteine => L-Homocysteine. S-Adenosyl-L-homocysteine + H2O <=> Adenosine + L-Homocysteine (R00192, EC 3.13.2.1). Catalysed by adenosylhomocysteinase: CPC231_02585.
4. L-Serine + L-Homocysteine => L-Cystathionine. L-Serine + L-Homocysteine <=> L-Cystathionine + H2O (R01290, EC 4.2.1.22). Catalysed by cystathionine beta-synthase: CPC231_03115.

[Further reactions]
* 5'-Methylthioadenosine => S-Methyl-5-thio-D-ribose 1-phosphate. 5'-Methylthioadenosine + Orthophosphate <=> Adenine + S-Methyl-5-thio-D-ribose 1-phosphate (R01402, EC 2.4.2.28). Catalysed by purine-nucleoside/S-methyl-5'-thioadenosine phosphorylase / adenosine deaminase: pgeF (CPC231_07010).
* 2-Oxobutanoate <=> (S)-2-Aminobutanoate. (S)-2-Aminobutanoate + 2-Oxoglutarate <=> 2-Oxobutanoate + L-Glutamate (R10991, EC 2.6.1.42). Catalysed by branched-chain amino acid aminotransferase: CPC231_07225.
* Mercaptopyruvate => 3-Mercaptolactate. 3-Mercaptolactate + NAD+ <=> Mercaptopyruvate + NADH + H+ (R03104, EC 1.1.1.27). Catalysed by L-lactate dehydrogenase: CPC231_10055, CPC231_01545.
* Mercaptopyruvate => Pyruvate. Mercaptopyruvate + Thioredoxin <=> Hydrogen sulfide + Pyruvate + Thioredoxin disulfide (R03105, EC 2.8.1.2). Catalysed by thiosulfate/3-mercaptopyruvate sulfurtransferase: CPC231_02425.
* L-Serine => Dehydroalanine. L-Serine <=> Dehydroalanine + H2O (R00590, EC 4.3.1.17). Catalysed by L-serine dehydratase: CPC231_05845, CPC231_01870.
* O-Phospho-L-serine <=> 3-Phosphonooxypyruvate. O-Phospho-L-serine + 2-Oxoglutarate <=> 3-Phosphonooxypyruvate + L-Glutamate (R04173, EC 2.6.1.52). Catalysed by phosphoserine aminotransferase: serC (CPC231_03045).
* 3-Phosphonooxypyruvate <=> 3-Phospho-D-glycerate. 3-Phospho-D-glycerate + NAD+ <=> 3-Phosphonooxypyruvate + NADH + H+ (R01513, EC 1.1.1.95). Catalysed by D-3-phosphoglycerate dehydrogenase / 2-oxoglutarate reductase: CPC231_04500.
* O-Phospho-L-serine => L-Cysteine. O-Phospho-L-serine + Hydrogen sulfide <=> L-Cysteine + Orthophosphate (R07274, EC 2.5.1.47). Catalysed by cysteine synthase: cysK.
* (2R)-3-Sulfolactate <=> 3-Sulfopyruvate. (2R)-3-Sulfolactate + NAD+ <=> 3-Sulfopyruvate + NADH + H+ (R07136, EC 1.1.1.37). Catalysed by malate dehydrogenase: CPC231_08030.

[Modules complete in this genome]
* Cysteine biosynthesis, serine => cysteine (M00021)
